Propanoate metabolism - Listeria monocytogenes SLCC2376 (serotype 4c)
KEGG pathway lmon00640
Organism: Listeria monocytogenes SLCC2376 (serotype 4c) (Prokaryotes > Bacteria > Bacilli > Listeria)
Projected from a reference pathway through KEGG orthologs, so not all of it need apply to this organism.
Class: Metabolism > Carbohydrate metabolism

Reactions:
* 3-Oxopropanoate => Acetyl-CoA. 3-Oxopropanoate + CoA + NAD+ <=> Acetyl-CoA + CO2 + NADH + H+ (R00705, EC 1.2.1.18, 1.2.1.27). Catalysed by malonate-semialdehyde dehydrogenase (acetylating) / methylmalonate-semialdehyde dehydrogenase: iolA (LMOSLCC2376_0369).
* 3-Oxopropanoate => Acetyl-CoA. 3-Oxopropanoate + CoA + NADP+ <=> Acetyl-CoA + CO2 + NADPH + H+ (R00706, EC 1.2.1.18). Catalysed by malonate-semialdehyde dehydrogenase (acetylating) / methylmalonate-semialdehyde dehydrogenase: iolA.
* Oxaloacetate + Propanoyl-CoA <=> 2-Methylcitrate. 2-Methylcitrate + CoA <=> Propanoyl-CoA + Oxaloacetate + H2O (R00931, EC 2.3.3.5). Catalysed by 2-methylcitrate synthase: citZ (LMOSLCC2376_1524).
* (Z)-But-2-ene-1,2,3-tricarboxylate <=> (2S,3R)-3-Hydroxybutane-1,2,3-tricarboxylate. (2S,3R)-3-Hydroxybutane-1,2,3-tricarboxylate <=> (Z)-But-2-ene-1,2,3-tricarboxylate + H2O (R04425, EC 4.2.1.99). Catalysed by aconitate hydratase A / 2-methylisocitrate dehydratase: acnA (LMOSLCC2376_1600).
* Propanoyl-CoA <=> Propionyladenylate. Propionyladenylate + CoA <=> AMP + Propanoyl-CoA (R00926, EC 6.2.1.1). Catalysed by acetyl-CoA synthetase: acsA (LMOSLCC2376_2615).
* Propionyladenylate <=> Propanoate. ATP + Propanoate <=> Diphosphate + Propionyladenylate (R01354, EC 6.2.1.1). Catalysed by acetyl-CoA synthetase: acsA.
* Propanoyl phosphate <=> Propanoyl-CoA. Propanoyl-CoA + Orthophosphate <=> Propanoyl phosphate + CoA (R00921, EC 2.3.1.222, 2.3.1.8). Catalysed by phosphate acetyltransferase: pta (LMOSLCC2376_2059); phosphate propanoyltransferase: pduL (LMOSLCC2376_1111).
* 2-Oxobutanoate <=> Propanoyl-CoA. 2-Oxobutanoate + CoA <=> Propanoyl-CoA + Formate (R06987, EC 2.3.1.54). Catalysed by formate C-acetyltransferase: pflB (LMOSLCC2376_1361), LMOSLCC2376_1879.
* Thiamin diphosphate + 2-Oxobutanoate => 2-(alpha-Hydroxypropyl)thiamine diphosphate. 2-Oxobutanoate + Thiamin diphosphate <=> 2-(alpha-Hydroxypropyl)thiamine diphosphate + CO2 (R10996, EC 1.2.4.4). Catalysed by 2-oxoisovalerate dehydrogenase E1 component subunit alpha: bfmBAA (LMOSLCC2376_1326); 2-oxoisovalerate dehydrogenase E1 component subunit beta: bfmBAB (LMOSLCC2376_1327).
* 2-(alpha-Hydroxypropyl)thiamine diphosphate + Enzyme N6-(lipoyl)lysine <=> Enzyme N6-(S-propyldihydrolipoyl)lysine + Thiamin diphosphate (R10997, EC 1.2.4.4). Catalysed by 2-oxoisovalerate dehydrogenase E1 component subunit alpha: bfmBAA; 2-oxoisovalerate dehydrogenase E1 component subunit beta: bfmBAB.
* Enzyme N6-(S-propyldihydrolipoyl)lysine => Enzyme N6-(dihydrolipoyl)lysine + Propanoyl-CoA. Propanoyl-CoA + Enzyme N6-(dihydrolipoyl)lysine <=> CoA + Enzyme N6-(S-propyldihydrolipoyl)lysine (R10998, EC 2.3.1.168). Catalysed by 2-oxoisovalerate dehydrogenase E2 component (dihydrolipoyl transacylase): bfmBB (LMOSLCC2376_1328).
* Enzyme N6-(dihydrolipoyl)lysine => Enzyme N6-(lipoyl)lysine. Enzyme N6-(dihydrolipoyl)lysine + NAD+ <=> Enzyme N6-(lipoyl)lysine + NADH + H+ (R07618, EC 1.8.1.4). Catalysed by dihydrolipoyl dehydrogenase: pdhD (LMOSLCC2376_1028), LMOSLCC2376_1325.
* Propanoate <=> Propanoyl-CoA. Acetyl-CoA + Propanoate <=> Acetate + Propanoyl-CoA (R00928, EC 2.8.3.1). Catalysed by propionate CoA-transferase: pct (LMOSLCC2376_2128).
* Propanoate <=> Propanoyl phosphate. ATP + Propanoate <=> ADP + Propanoyl phosphate (R01353, EC 2.7.2.1). Catalysed by acetate kinase: ackA-1 (LMOSLCC2376_1119), ackA-2 (LMOSLCC2376_1539).
* Propenoyl-CoA => Propanoyl-CoA. Propanoyl-CoA + NADP+ <=> Propenoyl-CoA + NADPH + H+ (R00919, EC 1.3.1.-). Catalysed by acrylyl-CoA reductase (NADPH): LMOSLCC2376_0740.
* Acetyl-CoA => Malonyl-CoA. ATP + Acetyl-CoA + HCO3- <=> ADP + Orthophosphate + Malonyl-CoA (R00742, EC 6.4.1.2). Catalysed by acetyl-CoA carboxylase, biotin carboxylase subunit: accC (LMOSLCC2376_1311); acetyl-CoA carboxylase carboxyl transferase subunit alpha: accA (LMOSLCC2376_1529); acetyl-CoA carboxylase carboxyl transferase subunit beta: accD (LMOSLCC2376_1530); acetyl-CoA carboxylase biotin carboxyl carrier protein: accB (LMOSLCC2376_1310).
* (S)-Methylmalonate semialdehyde => Propanoyl-CoA. (S)-Methylmalonate semialdehyde + CoA + NAD+ <=> Propanoyl-CoA + CO2 + NADH + H+ (R00935, EC 1.2.1.27). Catalysed by malonate-semialdehyde dehydrogenase (acetylating) / methylmalonate-semialdehyde dehydrogenase: iolA.
* 2-Hydroxybutanoic acid <=> 2-Oxobutanoate. 2-Hydroxybutanoic acid + NAD+ <=> 2-Oxobutanoate + NADH + H+ (R01000, EC 1.1.1.27). Catalysed by L-lactate dehydrogenase: ldh-1 (LMOSLCC2376_0180), ldh-2 (LMOSLCC2376_1489), LMOSLCC2376_1626.
* Glycerone phosphate => Methylglyoxal. Glycerone phosphate <=> Methylglyoxal + Orthophosphate (R01016, EC 4.2.3.3). Catalysed by methylglyoxal synthase: mgsA (LMOSLCC2376_1868).
* Methylglyoxal => Hydroxyacetone. Methylglyoxal + NADPH + H+ <=> Hydroxyacetone + NADP+ (R02528, EC 1.1.1.-). Catalysed by NADP-dependent alcohol dehydrogenase: LMOSLCC2376_0533.
* (S)-Lactaldehyde <=> Methylglyoxal. (S)-Lactaldehyde + NADP+ <=> Methylglyoxal + NADPH + H+ (R02260, EC 1.1.1.283). Catalysed by methylglyoxal/glyoxal reductase: LMOSLCC2376_0790.
* Propane-1,2-diol => Propanal. Propane-1,2-diol <=> Propanal + H2O (R02376, EC 4.2.1.28). Catalysed by propanediol dehydratase large subunit: pduC (LMOSLCC2376_1104); propanediol dehydratase medium subunit: pduD (LMOSLCC2376_1105); propanediol dehydratase small subunit: pduE (LMOSLCC2376_1106).
* Propanal => Propane-1-ol. Propane-1-ol + NAD+ <=> Propanal + NADH + H+ (R02377, EC 1.1.1.202). Catalysed by 1-propanol dehydrogenase: pduQ (LMOSLCC2376_1117).
* Propanal => Propanoyl-CoA. Propanal + NAD+ + CoA <=> Propanoyl-CoA + NADH + H+ (R09097, EC 1.2.1.87). Catalysed by propionaldehyde dehydrogenase: pduP (LMOSLCC2376_1116).
* (S)-Lactate <=> Lactoyl-CoA. Lactoyl-CoA + Propanoate <=> (S)-Lactate + Propanoyl-CoA (R01449, EC 2.8.3.1). Catalysed by propionate CoA-transferase: pct.

Compounds on the reference map, across all species:
Acetyl-CoA; Oxaloacetate; Succinate; Thiamin diphosphate; Malonyl-CoA; Succinyl-CoA; beta-Alanine; Propanoyl-CoA; 2-Oxobutanoate; Glycerone phosphate; Propanoate; (S)-Lactate; 3-Oxopropanoate; (S)-Lactaldehyde; Propanal; Acrylic acid; Methylglyoxal; Propane-1,2-diol; (S)-Methylmalonyl-CoA; Propynoate; Lactoyl-CoA; Propenoyl-CoA; 3-Hydroxypropanoate; (R)-Methylmalonyl-CoA; Methylmalonate; 2-Methylcitrate; beta-Alanyl-CoA; Propanoyl phosphate; (Z)-But-2-ene-1,2,3-tricarboxylate; (2S,3R)-3-Hydroxybutane-1,2,3-tricarboxylate; Hydroxyacetone; 3-Hydroxypropionyl-CoA; Propane-1-ol; Propionyladenylate; 2-Hydroxybutanoic acid; 3-Oxopropionyl-CoA; (S)-Methylmalonate semialdehyde; Enzyme N6-(lipoyl)lysine; Enzyme N6-(dihydrolipoyl)lysine; 2-(alpha-Hydroxypropyl)thiamine diphosphate; Enzyme N6-(S-propyldihydrolipoyl)lysine; 2-Methyl-trans-aconitate

Related pathways:
* Glycolysis / Gluconeogenesis; Citrate cycle (TCA cycle); Glycine, serine and threonine metabolism; Cysteine and methionine metabolism; Valine, leucine and isoleucine degradation; beta-Alanine metabolism; Pyruvate metabolism; C5-Branched dibasic acid metabolism; Pantothenate and CoA biosynthesis
